iPfal19 (maureencarey/paradigm): Exchange and demand reactions
Organism: Plasmodium falciparum 3D7
217 reactions.

Boundary reactions, extracellular, both ways: 4_Aminobutanoate; Acetate; Acetaldehyde; Adenine; Adenosine; 2_Oxoglutarate; L_Alanine; L_Arginine; L_Asparagine; L_Aspartate; Choline; holesterol; Citrate; CO2; L_Cysteine; Deoxyadenosine; diacylglycerols (total); Decanoate n C100; Dodecanoate n C120; Deoxyguanosine; Deoxyinosine; Ethanolamine; Fe2; 6 hydroxymethyl dihydropterin; olate; 4_Aminobenzoate; Formate; D_Fructose; Fumarate; D_Glucosamine; D Glucosamine 6 phosphate; D_Glucose; L_Glutamine; L_Glutamate; Glycine; Glycerol; Guanosine; Oxidized_glutathione; Reduced_glutathione; Guanine; H; H2O; Hydrogen_peroxide; Hexadecanoate n C160; Hexadecenoate n C161; L_Histidine; Homocysteine; Hexanoate n C60; Hypoxanthine; L_Isoleucine; Phosphatidyl 1D myo inositol; myo_Inositol; Inosine; D_Lactate; L_Leucine; L_Lysine; L_Malate; Maltose; D_Mannose; L_Methionine; Nicotinate; Ammonium; Nicotinamide; Nitric_oxide; Nitrite; Nitrate; O2; Superoxide_anion; octadecanoate n C180; octadecenoate n C181; octanoate n C80; Ornithine; L_Phenylalanine; Phosphatidylethanolamine; Phosphatidylcholine; Phosphate; R_Pantothenate; L_Proline; Putrescine; Pyruvate; Riboflavin; D_Sorbitol; L_Serine; Sulfate; Spermidine; Succinate; Thiamin; L_Threonine; L_Tryptophan; tetradecanoate n C140; tetradecenoate n C141; L_Tyrosine; Urea; L_Valine; Xanthine; 4 Amino 5 hydroxymethyl 2 methylpyrimidine; S Adenosyl L methionine; Propionate n C30; phosphatidylinositol; g3pc; g3pi; g3ps; dolichol; seln; 2agpe120; 2agpe140; 2agpe141; 2agpe160; 2agpe161; 2agpe180; 2agpe181; 2agpg120; 2agpg140; 2agpg141; 2agpg160; 2agpg161; 2agpg180; 2agpg181; 2ddecg3p; mi13456p; mi1345p; mi134p; mi1456p; mi145p; mi14p; mi1p_D; mi34p; mi4p_D; dimp; Asn X Ser/Thr; Methylglyoxal; progly; 3 5 Cyclic GMP; cAMP; D-glucosyl-N-acylsphingosine; Sphingomyelin (generic); glutathione-protein conjugate (extracellular); 1 2 Diacyl sn glycerol didodecanoyl n C120; 1 2 Diacyl sn glycerol ditetradecanoyl n C140; 1 2 Diacyl sn glycerol ditetradec 7 enoyl n C141; 1 2 Diacyl sn glycerol dihexadecanoyl n C160; 1 2 Diacyl sn glycerol dihexadec 9 enoyl n C161; 1 2 Diacyl sn glycerol dioctadecanoyl n C180; 1 2 Diacyl sn glycerol dioctadec 11 enoyl n C181; 4 Amino 5 hydroxymethyl 2 methylpyrimidine; 6 hydroxymethyl dihydropterin; L-Cystine; Lipid; LipidCoa; CDP-Diacylglycerol.
Boundary reactions, extracellular, both ways: CDP 1 2 didodecanoylglycerol; CDP 1 2 dihexadec 9 enoylglycerol; CDP 1 2 dihexadecanoylglycerol; CDP 1 2 dioctadec 11 enoylglycerol; CDP 1 2 dioctadecanoylglycerol; CDP 1 2 ditetradec 7 enoylglycerol; CDP 1 2 ditetradecanoylglycerol; diacylglycerols (total); Decanoyl CoA n C100CoA; Dodecanoyl CoA n C120CoA; periplasmic protein disulfide isomerase I oxidized; periplasmic protein disulfide isomerase I reduced; lycocholate; host hemoglobin; Bicarbonate; Hexadecenoyl CoA n C161CoA; hexacosanoate n C260; Hexanoyl CoA n C60CoA; Octanoyl CoA n C80CoA; Octadecenoyl CoA n C181CoA; xalate; Adenosine 3 5 bisphosphate; Phosphatidylcholine; phosphatidylethanolamine didodecanoyl n C120; phosphatidylethanolamine ditetradecanoyl n C140; phosphatidylethanolamine ditetradec 7 enoyl n C141; phosphatidylethanolamine dihexadecanoyl n C160; phosphatidylethanolamine dihexadec 9enoyl n C161; phosphatidylethanolamine dioctadecanoyl n C180; phosphatidylethanolamine dioctadec 11 enoyl n C181; Phosphatidylethanolamine; Palmitoyl CoA n C160CoA; R_Pantothenate; Phosphatidyl 1D myo inositol; Pyridoxamine; Pyridoxal; Pyridoxine; Stearoyl CoA n C180CoA; Tetradecanoyl CoA n C140CoA; Tetradecenoyl CoA n C141CoA; Cholesterol ester; hemozoin; oxidized glutathione and protein; mlthf.
Boundary reactions, extracellular, enters the system: host hemoglobin.
Boundary reactions, cytosol, enters the system: Reduced_thioredoxin.
Boundary reactions, cytosol, leaves the system: Protoporphyrin; fadh2; lipid; degraded heme.
Boundary reactions, extracellular, leaves the system: hemozoin; oxidized glutathione and protein; protein; lac_L; ADPribose.
Boundary reactions, apicoplast, leaves the system: pap.
Boundary reactions, cytosol, both ways: hydroperoxy group on protein; hydroxyl group on protein; proteinSS; proteinSHSH.
Boundary reactions, apicoplast, both ways: hydroperoxy group on protein; hydroxyl group on protein; proteinSS; proteinSHSH.
Boundary reactions, mitochondria, both ways: proteinSS; proteinSHSH.
Boundary reactions, food vacuole, leaves the system: degraded heme.